Reactions with no subsystem in Blautia sp. CAG:257 (part 1 of 2)
Subsystem of 1262756.0 (lanl/friendlyNets), a genome-scale metabolic model of Blautia sp. CAG:257. It holds 228 reactions and 182 genes.

reaction | equation | compartment | EC | gene rule | PMID
DNA replication | → DNA replication | cytosol | - | (CDA06250.1 and CDA04240.1 and (CDA04166.1 or CDA06068.1) and CDA06905.1 and CDA05675.1 and CDA06799.1 and CDA06351.1 and CDA06376.1 and CDA05576.1 and CDA05493.1 and CDA06718.1 and CDA06798.1 and CDA04242.1 and CDA04327.1 and CDA06356.1 and CDA06121.1) or CDA05900.1 or CDA06244.1 | -
biomass | 0.00719528 Mn2+ + 0.00719528 Sulfate + 0.00309563 Stearoyllipoteichoic acid (n=24), linked, glucose substituted + 0.0251172 phosphatidylethanolamine dioctadecanoyl + 0.00309563 Stearoyllipoteichoic acid (n=24), linked, N-acetyl-D-glucosamine + 0.00309563 Peptidoglycan polymer (n subunits) + 0.00309563 tcam + 0.00719528 Ca2+ + 0.00719528 Zn2+ + 0.00309563 Stearoyllipoteichoic acid (n=24), linked, D-alanine substituted + 0.00719528 Cl- + 0.0116907 dGTP + 0.00719528 S-Adenosyl-L-methionine + 0.409331 Glycine + 0.176189 L-Phenylalanine + RNA transcription + Protein biosynthesis + 0.00719528 Siroheme + 0.161028 L-Proline + 0.00719528 Calomide + 0.00719528 Tetrahydrofolate + 0.00719528 FAD + 0.0544956 L-Tryptophan + 0.0151845 TTP + 0.0424026 GTP + 0.00309563 glycerol teichoic acid (n=45), linked, unsubstituted + 0.11104 L-Tyrosine + 0.0251172 Phosphatidylglycerol dioctadecanoyl + 0.186842 L-Threonine + 0.00309563 Stearoyllipoteichoic acid (n=24), linked, unsubstituted + 0.267561 L-Alanine + 0.0261242 CTP + 0.261005 L-Glutamine + 41.2914 ATP + 0.00719528 NADP + 0.056954 L-Cysteine + 0.00719528 Fe2+ + 0.00719528 BIOT + 0.193398 L-Arginine + 0.00719528 Heme + 0.00719528 Putrescine + 0.34746 L-Leucine + 0.00719528 UDP-N-acetylglucosamine + 0.0251172 Stearoylcardiolipin (B. subtilis) + 0.00719528 CoA + 0.00719528 ACP + 0.00719528 Spermidine + 0.148326 L-Aspartate + 0.00719528 TPP + 0.00309563 glycerol teichoic acid (n=45), linked, D-ala substituted + 0.00719528 Mg + 0.00309563 Bactoprenyl diphosphate + 0.00719528 NAD + DNA replication + 0.261005 L-Glutamate + 0.0151845 dATP + 0.00719528 FMN + 0.00719528 K+ + 0.216753 L-Serine + 0.00719528 GSH + 0.00719528 Menaquinone 8 + 0.307716 L-Valine + 0.148326 L-Asparagine + 41.257 H+ + 0.0819482 L-Histidine + 0.113498 L-Methionine + 0.0116907 dCTP + 0.00719528 Riboflavin + 0.270429 L-Isoleucine + 0.0282247 UTP + 0.00719528 5-Methyltetrahydrofolate + 0.00719528 fe3 + 0.323695 L-Lysine + 0.00719528 10-Formyltetrahydrofolate + 0.00309563 glycerol teichoic acid (n=45), linked, glucose substituted + 0.00719528 Ubiquinone-8 + 0.00719528 Co2+ + 0.00719528 Cu2+ + 0.00719528 Pyridoxal phosphate + 0.00719528 2-Demethylmenaquinone 8 → 0.00719528 apo-ACP + Biomass + 0.00719528 Cobinamide + 41.2498 Phosphate + 0.00719528 Dimethylbenzimidazole + 41.257 ADP + 0.0123825 Peptidoglycan polymer (n-1 subunits) + 45.354 H2O + 0.184897 PPi | cytosol | - | - | -
Teichoic acid (glucose substituted) export | Prenol-45n teichoic acid-glucose substituted + Peptidoglycan polymer (n-1 subunits) ⇌ glycerol teichoic acid (n=45), linked, glucose substituted + H+ + Undecaprenylphosphate | cytosol | 3.6.3.40 | (CDA05108.1 or CDA06679.1 or CDA06231.1) and CDA05109.1 | -
Teichoic acid (unsubstituted) export | Prenol-45n teichoic acid + Peptidoglycan polymer (n-1 subunits) ⇌ glycerol teichoic acid (n=45), linked, unsubstituted + H+ + Undecaprenylphosphate | cytosol | 3.6.3.40 | (CDA05108.1 or CDA06679.1 or CDA06231.1) and CDA05109.1 | -
Teichoic acid (D-alanine substituted) export | Prenol-45n teichoic acid-alanine substituted + Peptidoglycan polymer (n-1 subunits) ⇌ glycerol teichoic acid (n=45), linked, D-ala substituted + H+ + Undecaprenylphosphate | cytosol | 3.6.3.40 | (CDA05108.1 or CDA06679.1 or CDA06231.1) and CDA05109.1 | -
Peptidoglycan subunit synthesis | Undecaprenyl-diphospho-N-acetylmuramoyl--N-acetylglucosamine-L-ala-D-glu-meso-2-6-diaminopimeloyl-D-ala-D-ala + Peptidoglycan polymer (n-1 subunits) → Bactoprenyl diphosphate + Peptidoglycan polymer (n subunits) | cytosol | - | - | -
aminopeptidase | H2O + gly-asp-L ⇌ Glycine + L-Aspartate | cytosol | 3.4.13.18 | CDA06735.1 | -
Gly-Phe aminopeptidase | Gly-Phe + H2O ⇌ L-Phenylalanine + Glycine | cytosol | 3.4.11.2 | CDA06735.1 | -
aminopeptidase | H2O + L-alanylglycine ⇌ L-Alanine + Glycine | cytosol | 3.4.13.18 | CDA06735.1 | -
Gly-Try aminopeptidase | Gly-Tyr + H2O ⇌ L-Tyrosine + Glycine | cytosol | 3.4.11.2 | CDA06735.1 | -
aminopeptidase | Gly-Gln + H2O ⇌ Glycine + L-Glutamine | cytosol | 3.4.13.18 | CDA06735.1 | -
Gly-Cys aminopeptidase | Gly-Cys + H2O ⇌ Glycine + L-Cysteine | cytosol | 3.4.11.2 | CDA06735.1 | -
methionyl aminopeptidase | gly-glu-L + H2O ⇌ L-Glutamate + Glycine | cytosol | - | CDA06735.1 | -
10-Formyltetrahydrofolate:L-glutamate ligase (ADP-forming) | 10-Formyltetrahydrofolate + ATP + L-Glutamate → 10-Formyl-THF-L-glutamate + ADP + Phosphate + H+ | cytosol | 6.3.2.12, 6.3.2.17 | (CDA05274.1 or CDA05838.1) and (CDA05274.1 or CDA05838.1) | -
methionyl aminopeptidase | H2O + ala-L-glu-L ⇌ L-Glutamate + L-Alanine | cytosol | - | CDA06735.1 | -
methionyl aminopeptidase | H2O + ala-L-Thr-L ⇌ L-Threonine + L-Alanine | cytosol | - | CDA06735.1 | -
aminopeptidase | Ala-Gln + H2O ⇌ L-Alanine + L-Glutamine | cytosol | 3.4.13.18 | CDA06735.1 | -
aminopeptidase | H2O + ala-L-asp-L ⇌ L-Alanine + L-Aspartate | cytosol | 3.4.13.18 | CDA06735.1 | -
aminopeptidase | Ala-His + H2O ⇌ L-Alanine + L-Histidine | cytosol | 3.4.13.18 | CDA06735.1 | -
methionyl aminopeptidase | met-L-ala-L + H2O + H+ ⇌ L-Alanine + L-Methionine | cytosol | - | CDA06735.1 | -
UDP-N-acetylmuramate-alanine ligase | ATP + L-Alanine + UDP-MurNAc → H2O + ADP + Phosphate + UDP-N-acetylmuramoyl-L-alanine | cytosol | - | - | -
aminopeptidase | H2O + Gly-Met ⇌ Glycine + L-Methionine | cytosol | 3.4.13.18 | CDA06735.1 | -
Gly-Leu aminopeptidase | Gly-Leu + H2O ⇌ Glycine + L-Leucine | cytosol | 3.4.11.2 | CDA06735.1 | -
methionyl aminopeptidase | H2O + gly-asn-L ⇌ Glycine + L-Asparagine | cytosol | - | CDA06735.1 | -
Lysophospholipase L1 (2-acylglycerophosphoethanolamine, n-C16:1) (periplasm) | 1-Acyl-sn-glycero-3-phosphoethanolamine hexadec-9-enoyl + H2O ⇌ Glycerophosphoethanolamine + hexadecenoate + H+ | cytosol | 3.1.1.5 | CDA06524.1 or CDA05753.1 | -
Lysophospholipase L2 (2-acylglycerophosphoethanolamine, n-C12:0) | 2-Acyl-sn-glycero-3-phosphoethanolamine dodecanoyl + H2O ⇌ H+ + Glycerophosphoethanolamine + ddca | cytosol | 3.1.1.5 | CDA06524.1 or CDA05753.1 | -
Lysophospholipase L1 (2-acylglycerophosphoethanolamine, n-C18:1) (periplasm) | L-2-Lysophosphatidylethanolamine + H2O ⇌ H+ + Glycerophosphoethanolamine + octadecenoate | cytosol | 3.1.1.5 | CDA06524.1 or CDA05753.1 | -
Lysophospholipase L2 (2-acylglycerophosphoethanolamine, n-C16:0) | 2-Acyl-sn-glycero-3-phosphoethanolamine (n-C16:0) + H2O ⇌ Palmitate + H+ + Glycerophosphoethanolamine | cytosol | 3.1.1.5 | CDA06524.1 or CDA05753.1 | -
Lysophospholipase L1 (2-acylglycerophosphotidate, n-C16:0) (periplasm) | 1-hexadecanoyl-sn-glycerol 3-phosphate + H2O ⇌ 2 H+ + Glycerol-3-phosphate + Palmitate | cytosol | 3.1.1.5 | CDA06524.1 or CDA05753.1 | -
isopentadecanoyl-CDPdiacylglycerol:sn-glycerol-3-phosphate 3-phosphatidyltransferase | Glycerol-3-phosphate + CDP-1,2-diisopentadecanoylglycerol ⇌ Diisopentadecanoylphosphatidylglycerophosphate + CMP | cytosol | 2.7.8.5 | CDA06783.1 | -
Lysophospholipase L2 (2-acylglycerophosphotidate, n-C12:0) | 2-dodecanoyl-sn-glycerol 3-phosphate + H2O ⇌ ddca + 2 H+ + Glycerol-3-phosphate | cytosol | 3.1.1.5 | CDA06524.1 or CDA05753.1 | -
Lysophospholipase L1 (2-acylglycerophosphotidate, n-C12:0) (periplasm) | 1-dodecanoyl-sn-glycerol 3-phosphate + H2O ⇌ H+ + Glycerol-3-phosphate + ddca | cytosol | 3.1.1.5 | CDA06524.1 or CDA05753.1 | -
Lysophospholipase L2 (2-acylglycerophosphotidate, n-C18:1) | 2-octadec-11-enoyl-sn-glycerol 3-phosphate + H2O ⇌ octadecenoate + 2 H+ + Glycerol-3-phosphate | cytosol | 3.1.1.5 | CDA06524.1 or CDA05753.1 | -
Lysophospholipase L1 (2-acylglycerophosphotidate, n-C18:1) (periplasm) | 1-octadec-11-enoyl-sn-glycerol 3-phosphate + H2O ⇌ 2 H+ + Glycerol-3-phosphate + octadecenoate | cytosol | 3.1.1.5 | CDA06524.1 or CDA05753.1 | -
anteisopentadecanoyl-CDPdiacylglycerol:sn-glycerol-3-phosphate 3-phosphatidyltransferase | CDP-1,2-dianteisopentadecanoylglycerol + Glycerol-3-phosphate ⇌ Dianteisopentadecanoylphosphatidylglycerophosphate + CMP | cytosol | 2.7.8.5 | CDA06783.1 | -
Phosphatidylglycerol synthase (n-C16:0) | CDP-1,2-dihexadecanoylglycerol + Glycerol-3-phosphate ⇌ Phosphatidylglycerophosphate dihexadecanoyl + CMP | cytosol | 2.7.8.5 | CDA06783.1 | -
Phosphatidylglycerol synthase (n-C18:1) | CDP-1,2-dioctadec-11-enoylglycerol + Glycerol-3-phosphate ⇌ Phosphatidylglycerophosphate dioctadec-11-enoyl + CMP | cytosol | 2.7.8.5 | CDA06783.1 | -
Lysophospholipase L2 (2-acylglycerophosphotidate, n-C18:0) | 2-octadecanoyl-sn-glycerol 3-phosphate + H2O ⇌ ocdca + 2 H+ + Glycerol-3-phosphate | cytosol | 3.1.1.5 | CDA06524.1 or CDA05753.1 | -
Lysophospholipase L1 (2-acylglycerophosphotidate, n-C18:0) (periplasm) | 1-octadecanoyl-sn-glycerol 3-phosphate + H2O ⇌ H+ + Glycerol-3-phosphate + ocdca | cytosol | 3.1.1.5 | CDA06524.1 or CDA05753.1 | -
isohexadecanoyl-CDPdiacylglycerol:sn-glycerol-3-phosphate 3-phosphatidyltransferase | Glycerol-3-phosphate + CDP-1,2-diisohexadecanoylglycerol ⇌ Diisohexadecanoylphosphatidylglycerophosphate + CMP | cytosol | 2.7.8.5 | CDA06783.1 | -
Lysophospholipase L2 (2-acylglycerophosphotidate, n-C16:1) | 2-hexadec-9-enoyl-sn-glycerol 3-phosphate + H2O ⇌ 2 H+ + Glycerol-3-phosphate + hexadecenoate | cytosol | 3.1.1.5 | CDA06524.1 or CDA05753.1 | -
glycerol-3-phosphate acyltransferase (C12:0) | Glycerol-3-phosphate + Dodecanoyl-ACP → ACP + 1-dodecanoyl-sn-glycerol 3-phosphate | cytosol | 2.3.1.15 | CDA05809.1 or CDA05059.1 | -
acyl-[acyl-carrier-protein] synthetase  (n-C16:1) | ATP + ACP + hexadecenoate → Hexadecenoyl-ACP + PPi + AMP + 2 H+ | cytosol | 6.2.1.20 | CDA05809.1 or CDA05059.1 | -
laurate-[acyl-carrier-protein] ligase | ATP + ddca + ACP → PPi + AMP + H+ + Dodecanoyl-ACP | cytosol | 6.2.1.20 | CDA05809.1 or CDA05059.1 | -
acyl-[acyl-carrier-protein] synthetase  (n-C14:1) | ATP + ACP + tetradecenoate → PPi + AMP + 2 H+ + Tetradecenoyl-ACP | cytosol | 6.2.1.20 | CDA05809.1 or CDA05059.1 | -
glycerol-3-phosphate acyltransferase (C14:1) | Tetradecenoyl-ACP + 2 H+ + Glycerol-3-phosphate → ACP + 1-tetradec-7-enoyl-sn-glycerol 3-phosphate | cytosol | 2.3.1.15 | CDA05809.1 or CDA05059.1 | -
Lysophospholipase L1 (2-acylglycerophosphotidate, n-C14:1) (periplasm) | 1-tetradec-7-enoyl-sn-glycerol 3-phosphate + H2O → tetradecenoate + 2 H+ + Glycerol-3-phosphate | cytosol | 3.1.1.5 | CDA06524.1 or CDA05753.1 | -
Phosphatidylglycerol synthase (n-C18:0) | Glycerol-3-phosphate + CDP-1,2-dioctadecanoylglycerol ⇌ Phosphatidylglycerophosphate dioctadecanoyl + CMP | cytosol | 2.7.8.5 | CDA06783.1 | -
phosphatidylglycerol phosphate phosphatase (n-C18:0) | H2O + Phosphatidylglycerophosphate dioctadecanoyl → Phosphate + H+ + Phosphatidylglycerol dioctadecanoyl | cytosol | 3.1.3.27 | - | -
stearoyl-cardiolipin synthase | 2 Phosphatidylglycerol dioctadecanoyl ⇌ Glycerol + Stearoylcardiolipin (B. subtilis) | cytosol | - | CDA06949.1 | -
isoheptadecanoyl-cardiolipin synthase | 2 Diisoheptadecanoylphosphatidylglycerol ⇌ Isoheptadecanoylcardiolipin (B. subtilis) + Glycerol | cytosol | - | CDA06949.1 | -
anteisoheptadecanoyl-cardiolipin synthase | 2 Dianteisoheptadecanoylphosphatidylglycerol ⇌ Anteisoheptadecanoylcardiolipin (B. subtilis) + Glycerol | cytosol | - | CDA06949.1 | -
myristoyl-cardiolipin synthase | 2 Phosphatidylglycerol ditetradecanoyl ⇌ Myristoylcardiolipin (B. subtilis) + Glycerol | cytosol | - | CDA06949.1 | -
isohexadecanoyl-cardiolipin synthase | 2 Diisohexadecanoylphosphatidylglycerol ⇌ Isohexadecanoylcardiolipin (B. subtilis) + Glycerol | cytosol | - | CDA06949.1 | -
isopentadecanoyl-cardiolipin synthase | 2 Diisopentadecanoylphosphatidylglycerol ⇌ Isopentadecanoylcardiolipin (B. subtilis) + Glycerol | cytosol | - | CDA06949.1 | -
palmitoyl-cardiolipin synthase | 2 Phosphatidylglycerol dihexadecanoyl ⇌ Palmitoylcardiolipin (B. subtilis) + Glycerol | cytosol | - | CDA06949.1 | -
isotetradecanoyl-cardiolipin synthase | 2 Diisotetradecanoylphosphatidylglycerol ⇌ Isotetradecanoylcardiolipin (B. subtilis) + Glycerol | cytosol | - | CDA06949.1 | -
anteisopentadecanoyl-cardiolipin synthase | 2 Dianteisopentadecanoylphosphatidylglycerol ⇌ Anteisopentadecanoylcardiolipin (B. subtilis) + Glycerol | cytosol | - | CDA06949.1 | -
Lysophospholipase L2 (2-acylglycerophosphotidate, n-C16:0) | 2-hexadecanoyl-sn-glycerol 3-phosphate + H2O ⇌ 2 H+ + Glycerol-3-phosphate + Palmitate | cytosol | 3.1.1.5 | CDA06524.1 or CDA05753.1 | -
Phosphatidylglycerol synthase (n-C14:1) | Glycerol-3-phosphate + CDP-1,2-ditetradec-7-enoylglycerol ⇌ Phosphatidylglycerophosphate ditetradec-7-enoyl + CMP | cytosol | 2.7.8.5 | CDA06783.1 | -
Lysophospholipase L2 (2-acylglycerophosphotidate, n-C14:0) | 2-tetradecanoyl-sn-glycerol 3-phosphate + H2O ⇌ 2 H+ + Glycerol-3-phosphate + Myristic acid | cytosol | 3.1.1.5 | CDA06524.1 or CDA05753.1 | -
anteisoheptadecanoyl-CDPdiacylglycerol:sn-glycerol-3-phosphate 3-phosphatidyltransferase | Glycerol-3-phosphate + CDP-1,2-dianteisoheptadecanoylglycerol ⇌ Dianteisoheptadecanoylphosphatidylglycerophosphate + CMP | cytosol | 2.7.8.5 | CDA06783.1 | -
Phosphatidylglycerol synthase (n-C14:0) | CDP-1,2-ditetradecanoylglycerol + Glycerol-3-phosphate ⇌ Phosphatidylglycerophosphate ditetradecanoyl + CMP | cytosol | 2.7.8.5 | CDA06783.1 | -
isoheptadecanoyl-CDPdiacylglycerol:sn-glycerol-3-phosphate 3-phosphatidyltransferase | CDP-1,2-diisoheptadecanoylglycerol + Glycerol-3-phosphate ⇌ Diisoheptadecanoylphosphatidylglycerophosphate + CMP | cytosol | 2.7.8.5 | CDA06783.1 | -
glycerol-3-phosphate acyltransferase (C16:0) | Palmitoyl-ACP + 2 H+ + Glycerol-3-phosphate → ACP + 1-hexadecanoyl-sn-glycerol 3-phosphate | cytosol | 2.3.1.15 | CDA05809.1 or CDA05059.1 | -
Lysophospholipase L1 (2-acylglycerophosphotidate, n-C16:1) (periplasm) | 1-hexadec-9-enoyl-sn-glycerol 3-phosphate + H2O ⇌ 2 H+ + Glycerol-3-phosphate + hexadecenoate | cytosol | 3.1.1.5 | CDA06524.1 or CDA05753.1 | -
isotetradecanoyl-CDPdiacylglycerol:sn-glycerol-3-phosphate 3-phosphatidyltransferase | Glycerol-3-phosphate + CDP-1,2-diisotetradecanoylglycerol ⇌ Diisotetradecanoylphosphatidylglycerophosphate + CMP | cytosol | 2.7.8.5 | CDA06783.1 | -
Lysophospholipase L1 (2-acylglycerophosphotidate, n-C14:0) (periplasm) | H2O + 1-tetradecanoyl-sn-glycerol 3-phosphate ⇌ H+ + Glycerol-3-phosphate + Myristic acid | cytosol | 3.1.1.5 | CDA06524.1 or CDA05753.1 | -
Phosphatidylglycerol synthase (n-C12:0) | Glycerol-3-phosphate + CDP-1,2-didodecanoylglycerol ⇌ Phosphatidylglycerophosphate didodecanoyl + CMP | cytosol | 2.7.8.5 | CDA06783.1 | -
Phosphatidylglycerol synthase (n-C16:1) | Glycerol-3-phosphate + CDP-1,2-dihexadec-9-enoylglycerol ⇌ Phosphatidylglycerophosphate dihexadec-9-enoyl + CMP | cytosol | 2.7.8.5 | CDA06783.1 | -
Lysophospholipase L2 (2-acylglycerophosphoethanolamine, n-C14:0) | 2-Acyl-sn-glycero-3-phosphoethanolamine tetradecanoyl + H2O ⇌ Myristic acid + H+ + Glycerophosphoethanolamine | cytosol | 3.1.1.5 | CDA06524.1 or CDA05753.1 | -
Lysophospholipase L2 (2-acylglycerophosphoethanolamine, n-C18:1) | 2-Acyl-sn-glycero-3-phosphoethanolamine octadec-11-enoyl + H2O ⇌ H+ + Glycerophosphoethanolamine + octadecenoate | cytosol | 3.1.1.5 | CDA06524.1 or CDA05753.1 | -
Lysophospholipase L2 (2-acylglycerophosphoethanolamine, n-C18:0) | 2-Acyl-sn-glycero-3-phosphoethanolamine (n-C18:0) + H2O ⇌ H+ + Glycerophosphoethanolamine + ocdca | cytosol | 3.1.1.5 | CDA06524.1 or CDA05753.1 | -
Lysophospholipase L1 (2-acylglycerophosphoethanolamine, n-C14:0) (periplasm) | 1-Acyl-sn-glycero-3-phosphoethanolamine tetradecanoyl + H2O ⇌ H+ + Glycerophosphoethanolamine + Myristic acid | cytosol | 3.1.1.5 | CDA06524.1 or CDA05753.1 | -
Lysophospholipase L1 (2-acylglycerophosphoethanolamine, n-C12:0) (periplasm) | 1-Acyl-sn-glycero-3-phosphoethanolamine dodecanoyl + H2O ⇌ H+ + Glycerophosphoethanolamine + ddca | cytosol | 3.1.1.5 | CDA06524.1 or CDA05753.1 | -
Lysophospholipase L1 (2-acylglycerophosphoethanolamine, n-C16:0) (periplasm) | 1-Acyl-sn-glycero-3-phosphoethanolamine hexadecanoyl + H2O ⇌ H+ + Palmitate + Glycerophosphoethanolamine | cytosol | 3.1.1.5 | CDA06524.1 or CDA05753.1 | -
Lysophospholipase L1 (2-acylglycerophosphoglycerol, n-C16:0) (periplasm) | 1-Acyl-sn-glycero-3-phosphoglycerol hexadecanoyl + H2O ⇌ H+ + Palmitate + Glycerophosphoglycerol | cytosol | 3.1.1.5 | CDA06524.1 or CDA05753.1 | -
Lysophospholipase L2 (2-acylglycerophosphoglycerol, n-C16:0) | 2-Acyl-sn-glycero-3-phosphoglycerol hexadecanoyl + H2O ⇌ H+ + Palmitate + Glycerophosphoglycerol | cytosol | 3.1.1.5 | CDA06524.1 or CDA05753.1 | -
Lysophospholipase L1 (2-acylglycerophosphoglycerol, n-C16:1) (periplasm) | 1-Acyl-sn-glycero-3-phosphoglycerol hexadec-9-enoyl + H2O ⇌ Glycerophosphoglycerol + H+ + hexadecenoate | cytosol | 3.1.1.5 | CDA06524.1 or CDA05753.1 | -
Lysophospholipase L2 (2-acylglycerophosphoglycerol, n-C12:0) | 2-Acyl-sn-glycero-3-phosphoglycerol dodecanoyl + H2O ⇌ H+ + ddca + Glycerophosphoglycerol | cytosol | 3.1.1.5 | CDA06524.1 or CDA05753.1 | -
Lysophospholipase L1 (2-acylglycerophosphoglycerol, n-C12:0) (periplasm) | 1-Acyl-sn-glycero-3-phosphoglycerol dodecanoyl + H2O ⇌ H+ + ddca + Glycerophosphoglycerol | cytosol | 3.1.1.5 | CDA06524.1 or CDA05753.1 | -
Lysophospholipase L1 (2-acylglycerophosphoglycerol, n-C18:0) (periplasm) | 1-Acyl-sn-glycero-3-phosphoglycerol octadecanoyl + H2O ⇌ H+ + ocdca + Glycerophosphoglycerol | cytosol | 3.1.1.5 | CDA06524.1 or CDA05753.1 | -
Lysophospholipase L2 (2-acylglycerophosphoglycerol, n-C18:0) | 2-Acyl-sn-glycero-3-phosphoglycerol octadecanoyl + H2O ⇌ H+ + ocdca + Glycerophosphoglycerol | cytosol | 3.1.1.5 | CDA06524.1 or CDA05753.1 | -
Lysophospholipase L1 (2-acylglycerophosphoglycerol, n-C14:1) (periplasm) | 1-Acyl-sn-glycero-3-phosphoglycerol tetradec-7-enoyl + H2O ⇌ H+ + Glycerophosphoglycerol + tetradecenoate | cytosol | 3.1.1.5 | CDA06524.1 or CDA05753.1 | -
Lysophospholipase L2 (2-acylglycerophosphoglycerol, n-C14:0) | 2-Acyl-sn-glycero-3-phosphoglycerol tetradecanoyl + H2O ⇌ H+ + Glycerophosphoglycerol + Myristic acid | cytosol | 3.1.1.5 | CDA06524.1 or CDA05753.1 | -
Lysophospholipase L2 (2-acylglycerophosphoglycerol, n-C18:1) | 2-Acyl-sn-glycero-3-phosphoglycerol octadec-11-enoyl + H2O ⇌ H+ + Glycerophosphoglycerol + octadecenoate | cytosol | 3.1.1.5 | CDA06524.1 or CDA05753.1 | -
Lysophospholipase L1 (2-acylglycerophosphoglycerol, n-C14:0) (periplasm) | 1-Acyl-sn-glycero-3-phosphoglycerol tetradecanoyl + H2O ⇌ H+ + Glycerophosphoglycerol + Myristic acid | cytosol | 3.1.1.5 | CDA06524.1 or CDA05753.1 | -
Lysophospholipase L1 (2-acylglycerophosphoglycerol, n-C18:1) (periplasm) | 1-Acyl-sn-glycero-3-phosphoglycerol octadec-11-enoyl + H2O ⇌ H+ + Glycerophosphoglycerol + octadecenoate | cytosol | 3.1.1.5 | CDA06524.1 or CDA05753.1 | -
Lysophospholipase L2 (2-acylglycerophosphoglycerol, n-C16:1) | 2-Acyl-sn-glycero-3-phosphoglycerol hexadec-9-enoyl + H2O ⇌ H+ + Glycerophosphoglycerol + hexadecenoate | cytosol | 3.1.1.5 | CDA06524.1 or CDA05753.1 | -
Lysophospholipase L2 (2-acylglycerophosphoethanolamine, n-C16:1) | 2-Acyl-sn-glycero-3-phosphoethanolamine hexadec-9-enoyl + H2O ⇌ H+ + Glycerophosphoethanolamine + hexadecenoate | cytosol | 3.1.1.5 | CDA06524.1 or CDA05753.1 | -
Lysophospholipase L1 (2-acylglycerophosphoethanolamine, n-C14:1) (periplasm) | 1-Acyl-sn-glycero-3-phosphoethanolamine tetradec-7-enoyl + H2O ⇌ H+ + Glycerophosphoethanolamine + tetradecenoate | cytosol | 3.1.1.5 | CDA06524.1 or CDA05753.1 | -
anteisopentadecanoyl-UDP-glucosyltransferase (monoglucosyl) | 1,2-Dianteisopentadecanoyl-sn-glycerol + UDP-glucose ⇌ UDP + Monoglucosyl-1,2 dianteisopentadecanoylglycerol | cytosol | - | CDA04768.1 | -
anteisopentadecanoyl-UDP-glucosyltransferase (diglucosyl) | UDP-glucose + Monoglucosyl-1,2 dianteisopentadecanoylglycerol ⇌ Diglucosyl-1,2 dianteisopentadecanoylglycerol + UDP | cytosol | - | CDA04768.1 | -
anteisopentadecanoyl-lipoteichoic acid synthesis (n=24), linked, unsubstituted | 24 CDPglycerol + Diglucosyl-1,2 dianteisopentadecanoylglycerol ⇌ Anteisopentadecanoyllipoteichoic acid (n=24), linked, unsubstituted + 24 CMP + 24 H+ | cytosol | 2.7.8.12 | CDA05079.1 | -
1-tetradecanoyl-sn-glycerol 3-phosphate O-acyltransferase (n-C14:0) | Myristoyl-ACP + 1-tetradecanoyl-sn-glycerol 3-phosphate + H+ → ACP + 1,2-ditetradecanoyl-sn-glycerol 3-phosphate | cytosol | 2.3.1.51 | CDA06730.1 | -
CDP-diacylglycerol synthetase (n-C14:0) | CTP + 1,2-ditetradecanoyl-sn-glycerol 3-phosphate → PPi + H+ + CDP-1,2-ditetradecanoylglycerol | cytosol | 2.7.7.41 | CDA05893.1 | -
isohexadecanoyl-phosphatidate cytidylyltransferase | 1,2-diisohexadecanoyl-sn-glycerol 3-phosphate + CTP → CDP-1,2-diisohexadecanoylglycerol + PPi + H+ | cytosol | 2.7.7.41 | CDA05893.1 | -
12-methyl-3-hydroxy-tetra-decanoyl-ACP hydro-lyase | 12-methyl-3-hydroxy-tetra-decanoyl-ACP ⇌ 12-methyl-trans-tetra-dec-2-enoyl-ACP + H2O | cytosol | 4.2.1.0 | CDA05065.1 | -
Lactose galactohydrolase | LACT + H2O ⇌ D-Glucose + Galactose | cytosol | 3.2.1.108, 3.2.1.23 | CDA05618.1 or CDA05819.1 | -
Maltodextrin glucosidase (maltotetraose) | H2O + Maltotetraose ⇌ D-Glucose + Amylotriose | cytosol | - | CDA05604.1 | -
Maltodextrin glucosidase (maltoheptaose) | Maltoheptaose + H2O ⇌ D-Glucose + Maltohexaose | cytosol | - | CDA05604.1 | -
Amylomaltase (maltohexaose) | Maltose + Maltohexaose ⇌ D-Glucose + Maltoheptaose | cytosol | 2.4.1.25 | CDA05167.1 or CDA05606.1 or CDA06523.1 | -
Maltodextrin phosphorylase (maltohexaose) | Phosphate + Maltohexaose ⇌ Glucose-1-phosphate + Maltopentaose | cytosol | - | CDA06632.1 or CDA05607.1 | -
Maltodextrin phosphorylase (maltopentaose) | Maltopentaose + Phosphate ⇌ Glucose-1-phosphate + Maltotetraose | cytosol | - | CDA06632.1 or CDA05607.1 | -
1,4-alpha-glucan-branching enzyme | Phosphate + Glycogen ⇌ Glucose-1-phosphate + glycogen(n-1) | cytosol | - | CDA06632.1 or CDA05607.1 | -
glycogen synthase (ADPGlc) | glycogen(n-1) + ADPglucose ⇌ Glycogen + ADP | cytosol | 2.4.1.21 | CDA06410.1 | -
CDP-diacylglycerol synthetase (n-C14:1) | 1,2-ditetradec-7-enoyl-sn-glycerol 3-phosphate + CTP → CDP-1,2-ditetradec-7-enoylglycerol + PPi + H+ | cytosol | 2.7.7.41 | CDA05893.1 | -
O3-acetyl-L-serine:thiosulfate 2-amino-2-carboxyethyltransferase (reducing, L-cysteine-forming) | H2S2O3 + O-Acetyl-L-serine + trdrd → Acetate + Sulfite + H+ + L-Cysteine + trdox | cytosol | 2.5.1.47, 2.5.1.49 | CDA05823.1 | -
NADH dehydrogenase (menaquinone-8 & 0 protons) | Menaquinone 8 + NADH + H+ → Menaquinol 8 + NAD | cytosol | 1.6.5.3 | CDA06171.1 | -
7-methyl-3-hydroxy-octanoyl-ACP hydro-lyase | 7-methyl-3-hydroxy-octanoyl-ACP ⇌ 7-methyl-trans-oct-2-enoyl-ACP + H2O | cytosol | 4.2.1.0 | CDA05065.1 | -
quinone reductase | 2-Demethylmenaquinone 8 + NADH + H+ → 2-Demethylmenaquinol 8 + NAD | cytosol | 1.6.5.2, 1.6.5.3 | CDA06171.1 | -